A KEGG organism pathway
Organism: Acetobacter senegalensis (Prokaryotes > Bacteria > Alphaproteobacteria > Acetobacter) (part 3 of 7)
Projected from a reference pathway through KEGG orthologs, so not all of it need apply to this organism.

Reaction sequence 32
2. [Lipoyl-carrier protein E2]-N6-octanoyl-L-lysine <=> Enzyme N6-(dihydrolipoyl)lysine. [Lipoyl-carrier protein E2]-N6-octanoyl-L-lysine + [Fe-S] cluster scaffold protein carrying a [4Fe-4S]2+ cluster + 2 S-Adenosyl-L-methionine + 2 Reduced [2Fe-2S] ferredoxin + 8 H+ <=> Enzyme N6-(dihydrolipoyl)lysine + [Fe-S] cluster scaffold protein + 2 Hydrogen sulfide + 4 Fe2+ + 2 L-Methionine + 2 5'-Deoxyadenosine + 2 Oxidized [2Fe-2S] ferredoxin (R12423, EC 2.8.1.8). Catalysed by lipoyl synthase: lipA (ASN_3635).
3. From the substrate of step 1: Octanoyl-[acp] <=> [Glycine cleavage system H]-N6-octanoyl-L-lysine. Octanoyl-[acp] + Glycine cleavage system H <=> [Glycine cleavage system H]-N6-octanoyl-L-lysine + Acyl-carrier protein (R12428, EC 2.3.1.181). Catalysed by lipoyl(octanoyl) transferase: lipB.
4. [Glycine cleavage system H]-N6-octanoyl-L-lysine <=> Dihydrolipoylprotein. [Glycine cleavage system H]-N6-octanoyl-L-lysine + [Fe-S] cluster scaffold protein carrying a [4Fe-4S]2+ cluster + 2 S-Adenosyl-L-methionine + 2 Reduced [2Fe-2S] ferredoxin + 8 H+ <=> Dihydrolipoylprotein + [Fe-S] cluster scaffold protein + 2 Hydrogen sulfide + 4 Fe2+ + 2 L-Methionine + 2 5'-Deoxyadenosine + 2 Oxidized [2Fe-2S] ferredoxin (R12424, EC 2.8.1.8). Catalysed by lipoyl synthase: lipA.

Reaction sequence 33
1. D-Fructose 6-phosphate <=> D-Glucosamine 6-phosphate. L-Glutamine + D-Fructose 6-phosphate <=> L-Glutamate + D-Glucosamine 6-phosphate (R00768, EC 2.6.1.16). Catalysed by glutamine---fructose-6-phosphate transaminase (isomerizing): glmS (ASN_3109).
2. D-Glucosamine 6-phosphate <=> alpha-D-Glucosamine 1-phosphate. alpha-D-Glucosamine 1-phosphate <=> D-Glucosamine 6-phosphate (R02060, EC 5.4.2.10). Catalysed by phosphoglucosamine mutase: glmM (ASN_1707).
3. alpha-D-Glucosamine 1-phosphate <=> N-Acetyl-alpha-D-glucosamine 1-phosphate. Acetyl-CoA + alpha-D-Glucosamine 1-phosphate <=> CoA + N-Acetyl-alpha-D-glucosamine 1-phosphate (R05332, EC 2.3.1.157). Catalysed by bifunctional UDP-N-acetylglucosamine pyrophosphorylase / glucosamine-1-phosphate N-acetyltransferase: glmU (ASN_3110).
4. N-Acetyl-alpha-D-glucosamine 1-phosphate <=> UDP-N-acetyl-alpha-D-glucosamine. UTP + N-Acetyl-alpha-D-glucosamine 1-phosphate <=> Diphosphate + UDP-N-acetyl-alpha-D-glucosamine (R00416, EC 2.7.7.23). Catalysed by bifunctional UDP-N-acetylglucosamine pyrophosphorylase / glucosamine-1-phosphate N-acetyltransferase: glmU.

Reaction sequence 34
1. 3-Phospho-D-glycerate <=> 3-Phosphonooxypyruvate. 3-Phospho-D-glycerate + NAD+ <=> 3-Phosphonooxypyruvate + NADH + H+ (R01513, EC 1.1.1.95). Catalysed by D-3-phosphoglycerate dehydrogenase / 2-oxoglutarate reductase: serA (ASN_3448), serA (ASN_3659).
2. 3-Phosphonooxypyruvate <=> O-Phospho-L-serine. O-Phospho-L-serine + 2-Oxoglutarate <=> 3-Phosphonooxypyruvate + L-Glutamate (R04173, EC 2.6.1.52). Catalysed by phosphoserine aminotransferase: serC (ASN_1605).
3. O-Phospho-L-serine <=> L-Serine. O-Phospho-L-serine + H2O <=> L-Serine + Orthophosphate (R00582, EC 3.1.3.3). Catalysed by phosphoserine phosphatase: serB (ASN_640).

Reaction sequence 35
1. L-Glutamate <=> L-Glutamyl 5-phosphate. ATP + L-Glutamate <=> ADP + L-Glutamyl 5-phosphate (R00239, EC 2.7.2.11). Catalysed by glutamate 5-kinase: proB (ASN_592).
2. L-Glutamyl 5-phosphate <=> L-Glutamate 5-semialdehyde. L-Glutamate 5-semialdehyde + Orthophosphate + NADP+ <=> L-Glutamyl 5-phosphate + NADPH + H+ (R03313, EC 1.2.1.41). Catalysed by glutamate-5-semialdehyde dehydrogenase: proA (ASN_2032).
3. L-Glutamate 5-semialdehyde <=> (S)-1-Pyrroline-5-carboxylate. L-Glutamate 5-semialdehyde <=> (S)-1-Pyrroline-5-carboxylate + H2O (R03314). Non-enzymatic.
4. (S)-1-Pyrroline-5-carboxylate <=> L-Proline. L-Proline + NADP+ <=> (S)-1-Pyrroline-5-carboxylate + NADPH + H+ (R01251, EC 1.5.1.2). Catalysed by pyrroline-5-carboxylate reductase: proC (ASN_1677).

Reaction sequence 36
1. Phosphatidylethanolamine <=> Phosphatidyl-N-methylethanolamine. S-Adenosyl-L-methionine + Phosphatidylethanolamine <=> S-Adenosyl-L-homocysteine + Phosphatidyl-N-methylethanolamine (R02056, EC 2.1.1.17). Catalysed by phosphatidylethanolamine/phosphatidyl-N-methylethanolamine N-methyltransferase: pmtA (ASN_3042).
2. Phosphatidyl-N-methylethanolamine <=> Phosphatidyl-N-dimethylethanolamine. S-Adenosyl-L-methionine + Phosphatidyl-N-methylethanolamine <=> S-Adenosyl-L-homocysteine + Phosphatidyl-N-dimethylethanolamine (R03424, EC 2.1.1.71). Catalysed by phosphatidylethanolamine/phosphatidyl-N-methylethanolamine N-methyltransferase: pmtA.
3. Phosphatidyl-N-dimethylethanolamine <=> Phosphatidylcholine. S-Adenosyl-L-methionine + Phosphatidyl-N-dimethylethanolamine <=> S-Adenosyl-L-homocysteine + Phosphatidylcholine (R01320, EC 2.1.1.71). Catalysed by phosphatidylethanolamine/phosphatidyl-N-methylethanolamine N-methyltransferase: pmtA.

Reaction sequence 37
1. Phosphatidate <=> CDP-diacylglycerol. CTP + Phosphatidate <=> Diphosphate + CDP-diacylglycerol (R01799, EC 2.7.7.41). Catalysed by phosphatidate cytidylyltransferase: cdsA (ASN_2858).
2. CDP-diacylglycerol <=> Phosphatidylserine. CDP-diacylglycerol + L-Serine <=> CMP + Phosphatidylserine (R01800, EC 2.7.8.8). Catalysed by CDP-diacylglycerol---serine O-phosphatidyltransferase: pssA (ASN_363).
3. Phosphatidylserine <=> Phosphatidylethanolamine. Phosphatidylserine <=> Phosphatidylethanolamine + CO2 (R02055, EC 4.1.1.65). Catalysed by phosphatidylserine decarboxylase: psd (ASN_362).

Reaction sequence 38
1. Carbamoyl phosphate + L-Ornithine <=> L-Citrulline. Carbamoyl phosphate + L-Ornithine <=> Orthophosphate + L-Citrulline (R01398, EC 2.1.3.3). Catalysed by ornithine carbamoyltransferase: argF (ASN_423).
2. L-Citrulline + L-Aspartate <=> N-(L-Arginino)succinate. ATP + L-Citrulline + L-Aspartate <=> AMP + Diphosphate + N-(L-Arginino)succinate (R01954, EC 6.3.4.5). Catalysed by argininosuccinate synthase: argG (ASN_3363).
3. N-(L-Arginino)succinate <=> L-Arginine + Fumarate. N-(L-Arginino)succinate <=> Fumarate + L-Arginine (R01086, EC 4.3.2.1). Catalysed by argininosuccinate lyase: argH (ASN_308).

Reaction sequence 39
1. D-Fructose 6-phosphate <=> D-Mannose 6-phosphate. D-Mannose 6-phosphate <=> D-Fructose 6-phosphate (R00772, EC 5.3.1.8). Catalysed by mannose-1-phosphate guanylyltransferase / mannose-6-phosphate isomerase: manC (ASN_3034).
2. D-Mannose 6-phosphate <=> D-Mannose 1-phosphate (R01818, EC 5.4.2.8). Catalysed by phosphomannomutase: manB (ASN_2528), algC (ASN_3742).
3. D-Mannose 1-phosphate <=> GDP-mannose. GTP + D-Mannose 1-phosphate <=> Diphosphate + GDP-mannose (R00885, EC 2.7.7.13). Catalysed by mannose-1-phosphate guanylyltransferase / mannose-6-phosphate isomerase: manC.

Reaction sequence 40
1. L-Serine <=> O-Acetyl-L-serine. L-Serine + Acetyl-CoA <=> O-Acetyl-L-serine + CoA (R00586, EC 2.3.1.30). Catalysed by serine O-acetyltransferase: cysE (ASN_464).
2. O-Acetyl-L-serine + Hydrogen sulfide <=> L-Cysteine. O-Acetyl-L-serine + Hydrogen sulfide <=> L-Cysteine + Acetate (R00897, EC 2.5.1.47). Catalysed by cysteine synthase: cysB (ASN_2703), cysK (ASN_401).

Reaction sequence 41
1. L-Glutamate <=> gamma-L-Glutamyl-L-cysteine. ATP + L-Glutamate + L-Cysteine <=> ADP + Orthophosphate + gamma-L-Glutamyl-L-cysteine (R00894, EC 6.3.2.2). Catalysed by glutamate---cysteine ligase: gsh1 (ASN_2996).
2. gamma-L-Glutamyl-L-cysteine <=> Glutathione. ATP + gamma-L-Glutamyl-L-cysteine + Glycine <=> ADP + Orthophosphate + Glutathione (R00497, EC 6.3.2.3). Catalysed by glutathione synthase: gshB (ASN_3040).

Reaction sequence 42
1. Acetyl-CoA <=> Acetyl phosphate. Acetyl-CoA + Orthophosphate <=> CoA + Acetyl phosphate (R00230, EC 2.3.1.8). Catalysed by phosphate acetyltransferase: pta (ASN_2515).
2. Acetyl phosphate <=> Acetate. ATP + Acetate <=> ADP + Acetyl phosphate (R00315, EC 2.7.2.1). Catalysed by acetate kinase: ackA (ASN_2206).

Reaction sequence 43
1. (S)-Malate <=> Pyruvate + CO2. (S)-Malate + NADP+ <=> Pyruvate + CO2 + NADPH + H+ (R00216, EC 1.1.1.40). Catalysed by malate dehydrogenase (oxaloacetate-decarboxylating)(NADP+): mod1 (ASN_1481).
2. Pyruvate <=> Phosphoenolpyruvate. ATP + Pyruvate + Orthophosphate <=> AMP + Phosphoenolpyruvate + Diphosphate (R00206, EC 2.7.9.1). Catalysed by pyruvate, orthophosphate dikinase: ppdK (ASN_619).

Reaction sequence 44
1. L-Proline <=> (S)-1-Pyrroline-5-carboxylate. L-Proline + Quinone <=> (S)-1-Pyrroline-5-carboxylate + Hydroquinone (R01253, EC 1.5.5.2). Catalysed by RHH-type transcriptional regulator, proline utilization regulon repressor / proline dehydrogenase / delta 1-pyrroline-5-carboxylate dehydrogenase: putA (ASN_2931).
2. (S)-1-Pyrroline-5-carboxylate <=> L-Glutamate 5-semialdehyde. L-Glutamate 5-semialdehyde <=> (S)-1-Pyrroline-5-carboxylate + H2O (R03314). Non-enzymatic.
3. L-Glutamate 5-semialdehyde <=> L-Glutamate. L-Glutamate 5-semialdehyde + NADP+ + H2O <=> L-Glutamate + NADPH + H+ (R13148, EC 1.2.1.88). Catalysed by RHH-type transcriptional regulator, proline utilization regulon repressor / proline dehydrogenase / delta 1-pyrroline-5-carboxylate dehydrogenase: putA.

Reaction sequence 45
1. UDP-glucose <=> UDP-glucuronate. UDP-glucose + H2O + 2 NAD+ <=> UDP-glucuronate + 2 NADH + 2 H+ (R00286, EC 1.1.1.22). Catalysed by UDPglucose 6-dehydrogenase: ugd (ASN_2919).
2. UDP-glucuronate <=> UDP-D-galacturonate (R01385, EC 5.1.3.6). Catalysed by UDP-glucuronate 4-epimerase: ASN_2304.

Reaction sequence 46
1. UDP-glucose <=> UDP-alpha-D-galactose (R00291, EC 5.1.3.2). Catalysed by UDP-glucose 4-epimerase: galE (ASN_313).
2. UDP-alpha-D-galactose <=> UDP-alpha-D-galactofuranose (R00505, EC 5.4.99.9). Catalysed by UDP-galactopyranose mutase: glf (ASN_2953), glf (ASN_3813).

Reaction sequence 47 (genes listed for only part of it)
1. CO2 + D-Ribulose 1,5-bisphosphate <=> 3-Phospho-D-glycerate. Reaction R00024. No gene is listed for this step.
2. 3-Phospho-D-glycerate <=> 3-Phospho-D-glyceroyl phosphate. Reaction R01512 (pgk), as in step 4 of reaction sequence 11.
3. 3-Phospho-D-glyceroyl phosphate <=> D-Glyceraldehyde 3-phosphate. Reaction R01061 (gapA), as in step 5 of reaction sequence 11.
4. D-Glyceraldehyde 3-phosphate <=> Glycerone phosphate. Reaction R01015 (tpiA), as in step 6 of reaction sequence 11.
5. D-Glyceraldehyde 3-phosphate + Glycerone phosphate <=> D-Fructose 1,6-bisphosphate. Reaction R01068 (fbaB), as in step 7 of reaction sequence 11.
6. D-Fructose 1,6-bisphosphate <=> D-Fructose 6-phosphate. Reaction R00762 (glpX), as in step 8 of reaction sequence 11.
7. D-Fructose 6-phosphate + D-Glyceraldehyde 3-phosphate <=> D-Erythrose 4-phosphate + D-Xylulose 5-phosphate. Reaction R01067 (tkt), as in step 8 of reaction sequence 3.
8. D-Erythrose 4-phosphate + Glycerone phosphate <=> Sedoheptulose 1,7-bisphosphate. Sedoheptulose 1,7-bisphosphate <=> Glycerone phosphate + D-Erythrose 4-phosphate (R01829, EC 4.1.2.13). Catalysed by fructose-bisphosphate aldolase, class I: fbaB.
9. From the product of step 7: D-Erythrose 4-phosphate + D-Fructose 6-phosphate <=> Sedoheptulose 7-phosphate + D-Glyceraldehyde 3-phosphate. Reaction R08575 (tal), as in step 7 of reaction sequence 3.
10. From the product of step 8: Sedoheptulose 1,7-bisphosphate <=> Sedoheptulose 7-phosphate. Sedoheptulose 1,7-bisphosphate + H2O <=> Sedoheptulose 7-phosphate + Orthophosphate (R01845, EC 3.1.3.11, 3.1.3.37). Catalysed by fructose-1,6-bisphosphatase II / sedoheptulose-1,7-bisphosphatase: glpX.
11. Sedoheptulose 7-phosphate + D-Glyceraldehyde 3-phosphate <=> D-Ribose 5-phosphate + D-Xylulose 5-phosphate. Reaction R01641 (tkt), as in step 6 of reaction sequence 3.
12. D-Ribose 5-phosphate <=> D-Ribulose 5-phosphate. Reaction R01056 (rpiA), as in step 5 of reaction sequence 3.
13. From the product of step 11: D-Xylulose 5-phosphate <=> D-Ribulose 5-phosphate. Reaction R01529 (rpe), as in step 4 of reaction sequence 3.
14. D-Ribulose 5-phosphate <=> D-Ribulose 1,5-bisphosphate. Reaction R01523. No gene is listed for this step.

Reaction sequence 48 (genes listed for only part of it)
1. GTP <=> Formamidopyrimidine nucleoside triphosphate. Reaction R00428 (folE), as in step 1 of reaction sequence 12.
2. Formamidopyrimidine nucleoside triphosphate <=> 2,5-Diaminopyrimidine nucleoside triphosphate. Reaction R05046 (folE), as in step 2 of reaction sequence 12.
3. 2,5-Diaminopyrimidine nucleoside triphosphate <=> 2,5-Diamino-6-(5'-triphosphoryl-3',4'-trihydroxy-2'-oxopentyl)-amino-4-oxopyrimidine. Reaction R05048 (folE), as in step 3 of reaction sequence 12.
4. 2,5-Diamino-6-(5'-triphosphoryl-3',4'-trihydroxy-2'-oxopentyl)-amino-4-oxopyrimidine <=> 7,8-Dihydroneopterin 3'-triphosphate. Reaction R04639 (folE), as in step 4 of reaction sequence 12.
5. 7,8-Dihydroneopterin 3'-triphosphate <=> Dihydroneopterin phosphate. Reaction R04638. No gene is listed for this step.
6. Dihydroneopterin phosphate <=> 7,8-Dihydroneopterin. Reaction R04621. No gene is listed for this step.
* Alternative to steps 5-6: 7,8-Dihydroneopterin 3'-triphosphate <=> 7,8-Dihydroneopterin. 7,8-Dihydroneopterin 3'-triphosphate + 3 H2O <=> 7,8-Dihydroneopterin + 3 Orthophosphate (R04620, EC 3.1.3.1). Catalysed by alkaline phosphatase D: phoD (ASN_550).
7. 7,8-Dihydroneopterin <=> 6-(Hydroxymethyl)-7,8-dihydropterin. 7,8-Dihydroneopterin <=> Glycolaldehyde + 6-(Hydroxymethyl)-7,8-dihydropterin (R03504, EC 4.1.2.25). Catalysed by 7,8-dihydroneopterin aldolase/epimerase/oxygenase: folB (ASN_1561).
8. 6-(Hydroxymethyl)-7,8-dihydropterin <=> 6-Hydroxymethyl-7,8-dihydropterin diphosphate. ATP + 6-(Hydroxymethyl)-7,8-dihydropterin <=> AMP + 6-Hydroxymethyl-7,8-dihydropterin diphosphate (R03503, EC 2.7.6.3). Catalysed by 2-amino-4-hydroxy-6-hydroxymethyldihydropteridine diphosphokinase: folK (ASN_2847).
9. From the product of step 7: 6-(Hydroxymethyl)-7,8-dihydropterin <=> Dihydropteroate. 6-(Hydroxymethyl)-7,8-dihydropterin + 4-Aminobenzoate <=> Dihydropteroate + H2O (R03066, EC 2.5.1.15). Catalysed by dihydropteroate synthase: folP (ASN_1706).
10. From the product of step 8: 6-Hydroxymethyl-7,8-dihydropterin diphosphate <=> Dihydropteroate. 6-Hydroxymethyl-7,8-dihydropterin diphosphate + 4-Aminobenzoate <=> Diphosphate + Dihydropteroate (R03067, EC 2.5.1.15). Catalysed by dihydropteroate synthase: folP.
11. Dihydropteroate <=> Dihydrofolate. ATP + Dihydropteroate + L-Glutamate <=> ADP + Orthophosphate + Dihydrofolate (R02237, EC 6.3.2.12, 6.3.2.17). Catalysed by dihydrofolate synthase / folylpolyglutamate synthase: folC (ASN_1717).
12. Dihydrofolate <=> Tetrahydrofolate. Reaction R00936 or R00939. No gene is listed for this step.

Reaction sequence 49 (genes listed for only part of it)
1. L-Methionine <=> S-Adenosyl-L-methionine. Orthophosphate + Diphosphate + S-Adenosyl-L-methionine <=> ATP + L-Methionine + H2O (R00177, EC 2.5.1.6). Catalysed by S-adenosylmethionine synthetase: metK (ASN_1890).
2. S-Adenosyl-L-methionine <=> S-Adenosylmethioninamine. S-Adenosyl-L-methionine + H+ <=> S-Adenosylmethioninamine + CO2 (R00178, EC 4.1.1.50). Catalysed by S-adenosylmethionine decarboxylase: ASN_1115.
3. S-Adenosylmethioninamine <=> 5'-Methylthioadenosine. S-Adenosylmethioninamine + Putrescine <=> 5'-Methylthioadenosine + Spermidine (R01920, EC 2.5.1.16). Catalysed by spermidine synthase: speE (ASN_1114).
4. 5'-Methylthioadenosine <=> 5-Methylthio-D-ribose. 5'-Methylthioadenosine + H2O <=> Adenine + 5-Methylthio-D-ribose (R01401, EC 3.2.2.9). Catalysed by adenosylhomocysteine nucleosidase: ASN_2207.
5. 5-Methylthio-D-ribose <=> S-Methyl-5-thio-D-ribose 1-phosphate. ATP + 5-Methylthio-D-ribose <=> ADP + S-Methyl-5-thio-D-ribose 1-phosphate (R04143, EC 2.7.1.100). Catalysed by 5-methylthioribose kinase: mtnK (ASN_1551).
* Alternative to steps 4-5: 5'-Methylthioadenosine <=> S-Methyl-5-thio-D-ribose 1-phosphate. 5'-Methylthioadenosine + Orthophosphate <=> Adenine + S-Methyl-5-thio-D-ribose 1-phosphate (R01402, EC 2.4.2.28). Catalysed by 5'-methylthioadenosine phosphorylase: mtaP (ASN_331); purine-nucleoside/S-methyl-5'-thioadenosine phosphorylase / adenosine deaminase: ASN_2688.
6. S-Methyl-5-thio-D-ribose 1-phosphate <=> S-Methyl-5-thio-D-ribulose 1-phosphate (R04420, EC 5.3.1.23). Catalysed by methylthioribose-1-phosphate isomerase: mtnA (ASN_2709).
7. S-Methyl-5-thio-D-ribulose 1-phosphate <=> 2,3-Diketo-5-methylthiopentyl-1-phosphate. S-Methyl-5-thio-D-ribulose 1-phosphate <=> 2,3-Diketo-5-methylthiopentyl-1-phosphate + H2O (R07392, EC 4.2.1.109). Catalysed by methylthioribulose-1-phosphate dehydratase: mtnB (ASN_418).
8. 2,3-Diketo-5-methylthiopentyl-1-phosphate <=> 2-Hydroxy-3-keto-5-methylthiopentenyl-1-phosphate. Reaction R07393. No gene is listed for this step.
9. 2-Hydroxy-3-keto-5-methylthiopentenyl-1-phosphate <=> 1,2-Dihydroxy-5-(methylthio)pent-1-en-3-one. Reaction R07394. No gene is listed for this step.
* Alternative to steps 8-9: 2,3-Diketo-5-methylthiopentyl-1-phosphate <=> 1,2-Dihydroxy-5-(methylthio)pent-1-en-3-one. 2,3-Diketo-5-methylthiopentyl-1-phosphate + H2O <=> 1,2-Dihydroxy-5-(methylthio)pent-1-en-3-one + Orthophosphate (R07395, EC 3.1.3.77). Catalysed by enolase-phosphatase E1: masA (ASN_416).
10. 1,2-Dihydroxy-5-(methylthio)pent-1-en-3-one <=> 4-Methylthio-2-oxobutanoic acid. 1,2-Dihydroxy-5-(methylthio)pent-1-en-3-one + Oxygen <=> 4-Methylthio-2-oxobutanoic acid + Formate (R07364, EC 1.13.11.54). Catalysed by 1,2-dihydroxy-3-keto-5-methylthiopentene dioxygenase: mtnD (ASN_417).
11. 4-Methylthio-2-oxobutanoic acid => L-Methionine. Reaction R07396 or R12507. No gene is listed for this step.

Reaction sequence 50 (genes listed for only part of it)
1. Uroporphyrinogen III <=> Precorrin 2. 2 S-Adenosyl-L-methionine + Uroporphyrinogen III <=> 2 S-Adenosyl-L-homocysteine + Precorrin 2 (R03194, EC 2.1.1.107). Catalysed by uroporphyrin-III C-methyltransferase / precorrin-2 dehydrogenase / sirohydrochlorin ferrochelatase: cysG (ASN_148).
2. Precorrin 2 <=> Precorrin 3A. S-Adenosyl-L-methionine + Precorrin 2 <=> S-Adenosyl-L-homocysteine + Precorrin 3A + H+ (R03948, EC 2.1.1.130). Catalysed by precorrin-2/cobalt-factor-2 C20-methyltransferase: cobI (ASN_3530).
3. Precorrin 3A <=> Precorrin 3B. Precorrin 3A + Oxygen + NADH + H+ <=> Precorrin 3B + NAD+ + H2O (R05217, EC 1.14.13.83). Catalysed by precorrin-3B synthase: cobG (ASN_3532).
4. Precorrin 3B <=> Precorrin 4. S-Adenosyl-L-methionine + Precorrin 3B <=> S-Adenosyl-L-homocysteine + Precorrin 4 (R05180, EC 2.1.1.131). Catalysed by precorrin-3B C17-methyltransferase / cobalt-factor III methyltransferase: cobJ (ASN_3529).
5. Precorrin 4 <=> Precorrin 5. S-Adenosyl-L-methionine + Precorrin 4 <=> S-Adenosyl-L-homocysteine + Precorrin 5 (R05181, EC 2.1.1.133). Catalysed by precorrin-4/cobalt-precorrin-4 C11-methyltransferase: cobM (ASN_3527).
6. Precorrin 5 <=> Precorrin 6X. Precorrin 6X + Acetate + S-Adenosyl-L-homocysteine <=> Precorrin 5 + S-Adenosyl-L-methionine + H2O (R05219, EC 2.1.1.152). Catalysed by precorrin-6A synthase: cobF (ASN_3525).
7. Precorrin 6X <=> Precorrin 6Y. Reaction R05150. No gene is listed for this step.
8. Precorrin 6Y <=> Precorrin 8X. 2 S-Adenosyl-L-methionine + Precorrin 6Y <=> 2 S-Adenosyl-L-homocysteine + Precorrin 8X + CO2 (R05149, EC 2.1.1.132). Catalysed by precorrin-6B C5,15-methyltransferase / cobalt-precorrin-6B C5,C15-methyltransferase: cobL (ASN_3528).
9. Precorrin 8X <=> Hydrogenobyrinate (R05177, EC 5.4.99.61). Catalysed by precorrin-8X/cobalt-precorrin-8 methylmutase: cobH (ASN_3531).
10. Hydrogenobyrinate <=> Hydrogenobyrinate a,c diamide. Hydrogenobyrinate + 2 L-Glutamine + 2 ATP + 2 H2O <=> Hydrogenobyrinate a,c diamide + 2 Orthophosphate + 2 L-Glutamate + 2 ADP (R05224, EC 6.3.5.9). Catalysed by cobyrinic acid a,c-diamide synthase: cobB (ASN_3526).
11. Hydrogenobyrinate a,c diamide <=> Cob(II)yrinate a,c diamide. Hydrogenobyrinate a,c diamide + Cobalt ion + ATP + H2O <=> Cob(II)yrinate a,c diamide + Orthophosphate + ADP + H+ (R05227, EC 6.6.1.2). Catalysed by cobaltochelatase CobN: cobN (ASN_3533); cobaltochelatase CobS: cobS (ASN_3749); cobaltochelatase CobT: cobT (ASN_3750).

Reaction sequence 51 (genes listed for only part of it)
1. UDP-N-acetyl-alpha-D-glucosamine <=> UDP-3-O-(3-hydroxytetradecanoyl)-N-acetylglucosamine. (3R)-3-Hydroxytetradecanoyl-[acyl-carrier protein] + UDP-N-acetyl-alpha-D-glucosamine <=> Acyl-carrier protein + UDP-3-O-(3-hydroxytetradecanoyl)-N-acetylglucosamine (R04567, EC 2.3.1.129). Catalysed by UDP-N-acetylglucosamine acyltransferase: lpxA (ASN_2865).
2. UDP-3-O-(3-hydroxytetradecanoyl)-N-acetylglucosamine <=> UDP-3-O-(3-hydroxytetradecanoyl)-D-glucosamine. UDP-3-O-(3-hydroxytetradecanoyl)-N-acetylglucosamine + H2O <=> UDP-3-O-(3-hydroxytetradecanoyl)-D-glucosamine + Acetate (R04587, EC 3.5.1.108). Catalysed by UDP-3-O-[3-hydroxymyristoyl] N-acetylglucosamine deacetylase: lpxC (ASN_615).
3. UDP-3-O-(3-hydroxytetradecanoyl)-D-glucosamine <=> UDP-2,3-bis(3-hydroxytetradecanoyl)glucosamine. UDP-3-O-(3-hydroxytetradecanoyl)-D-glucosamine + (3R)-3-Hydroxytetradecanoyl-[acyl-carrier protein] <=> UDP-2,3-bis(3-hydroxytetradecanoyl)glucosamine + Acyl-carrier protein (R04550, EC 2.3.1.191). Catalysed by UDP-3-O-[3-hydroxymyristoyl] glucosamine N-acyltransferase: lpxD (ASN_2863).
4. UDP-2,3-bis(3-hydroxytetradecanoyl)glucosamine <=> Lipid X. UDP-2,3-bis(3-hydroxytetradecanoyl)glucosamine + H2O <=> UMP + Lipid X (R04549, EC 3.6.1.54). Catalysed by UDP-2,3-diacylglucosamine hydrolase: ASN_2866.
5. UDP-2,3-bis(3-hydroxytetradecanoyl)glucosamine + Lipid X <=> Lipid A disaccharide. UDP-2,3-bis(3-hydroxytetradecanoyl)glucosamine + Lipid X <=> UDP + Lipid A disaccharide (R04606, EC 2.4.1.182). Catalysed by lipid-A-disaccharide synthase: lpxB (ASN_2984).
6. Lipid A disaccharide <=> 2,3,2'3'-Tetrakis(3-hydroxytetradecanoyl)-D-glucosaminyl-1,6-beta-D-glucosamine 1,4'-bisphosphate. ATP + Lipid A disaccharide <=> ADP + 2,3,2'3'-Tetrakis(3-hydroxytetradecanoyl)-D-glucosaminyl-1,6-beta-D-glucosamine 1,4'-bisphosphate (R04657, EC 2.7.1.130). Catalysed by tetraacyldisaccharide 4'-kinase: lpxK (ASN_3682).
7. 2,3,2'3'-Tetrakis(3-hydroxytetradecanoyl)-D-glucosaminyl-1,6-beta-D-glucosamine 1,4'-bisphosphate <=> 3-Deoxy-D-manno-octulosonyl-lipid IV(A). 2,3,2'3'-Tetrakis(3-hydroxytetradecanoyl)-D-glucosaminyl-1,6-beta-D-glucosamine 1,4'-bisphosphate + CMP-3-deoxy-D-manno-octulosonate <=> 3-Deoxy-D-manno-octulosonyl-lipid IV(A) + CMP (R04658, EC 2.4.99.12). Catalysed by 3-deoxy-D-manno-octulosonic-acid transferase: kdtA (ASN_3683).
8. 3-Deoxy-D-manno-octulosonyl-lipid IV(A) <=> KDO2-lipid IVA. 3-Deoxy-D-manno-octulosonyl-lipid IV(A) + CMP-3-deoxy-D-manno-octulosonate <=> KDO2-lipid IVA + CMP (R05074, EC 2.4.99.13). Catalysed by 3-deoxy-D-manno-octulosonic-acid transferase: kdtA.
9. KDO2-lipid IVA <=> Lauroyl-KDO2-lipid IV(A). Dodecanoyl-[acyl-carrier protein] + KDO2-lipid IVA <=> Lauroyl-KDO2-lipid IV(A) + Acyl-carrier protein (R05146, EC 2.3.1.241). Catalysed by Kdo2-lipid IVA lauroyltransferase/acyltransferase: htrB (ASN_3681).
10. Lauroyl-KDO2-lipid IV(A) <=> KDO2-lipid A. Reaction R05075. No gene is listed for this step.

Reaction sequence 52 (genes listed for only part of it)
1. L-Aspartate <=> 4-Phospho-L-aspartate. Reaction R00480 (lysC), as in step 1 of reaction sequence 7.
2. 4-Phospho-L-aspartate <=> L-Aspartate 4-semialdehyde. Reaction R02291 (asd), as in step 2 of reaction sequence 7.
3. L-Aspartate 4-semialdehyde <=> L-Homoserine. Reaction R01773 (hom), as in step 3 of reaction sequence 18. Alternatively: Reaction R01775 (hom), as in step 3 of reaction sequence 18.
4. L-Homoserine <=> O-Succinyl-L-homoserine. Succinyl-CoA + L-Homoserine <=> CoA + O-Succinyl-L-homoserine (R01777, EC 2.3.1.46). Catalysed by homoserine O-acetyltransferase/O-succinyltransferase: metX (ASN_2840).
5. O-Succinyl-L-homoserine <=> L-Cystathionine. Reaction R03260. No gene is listed for this step.
6. From the product of step 3: L-Homoserine <=> O-Phospho-L-homoserine. Reaction R01771 (thrB), as in step 4 of reaction sequence 18.
7. O-Phospho-L-homoserine <=> L-Cystathionine. Reaction R13363. No gene is listed for this step.
8. L-Cystathionine <=> L-Homocysteine. L-Cystathionine + H2O <=> L-Homocysteine + Ammonia + Pyruvate (R01286, EC 4.4.1.13). Catalysed by cysteine-S-conjugate beta-lyase: metC (ASN_3657).
9. L-Homocysteine <=> L-Methionine. 5-Methyltetrahydrofolate + L-Homocysteine <=> Tetrahydrofolate + L-Methionine (R00946, EC 2.1.1.13). Catalysed by 5-methyltetrahydrofolate--homocysteine methyltransferase: metH (ASN_1143). Alternatively: 5-Methyltetrahydropteroyltri-L-glutamate + L-Homocysteine <=> Tetrahydropteroyltri-L-glutamate + L-Methionine (R04405, EC 2.1.1.14). Catalysed by 5-methyltetrahydropteroyltriglutamate--homocysteine methyltransferase: metE (ASN_3129).

Reaction sequence 53 (genes listed for only part of it)
1. L-Glutamate <=> L-Glutamyl-tRNA(Glu). tRNA(Glu) + L-Glutamate + ATP <=> L-Glutamyl-tRNA(Glu) + Diphosphate + AMP (R05578, EC 6.1.1.17). Catalysed by glutamyl-tRNA synthetase: gltX (ASN_387), gltX (ASN_629).
2. L-Glutamyl-tRNA(Glu) <=> (S)-4-Amino-5-oxopentanoate. Reaction R04109. No gene is listed for this step.
3. (S)-4-Amino-5-oxopentanoate <=> 5-Aminolevulinate. Reaction R02272. No gene is listed for this step.
4. 5-Aminolevulinate <=> Porphobilinogen. 2 5-Aminolevulinate <=> Porphobilinogen + 2 H2O (R00036, EC 4.2.1.24). Catalysed by porphobilinogen synthase: hemB (ASN_662).
5. Porphobilinogen <=> Hydroxymethylbilane. 4 Porphobilinogen + H2O <=> Hydroxymethylbilane + 4 Ammonia (R00084, EC 2.5.1.61). Catalysed by hydroxymethylbilane synthase: hemC (ASN_347).
6. Hydroxymethylbilane <=> Uroporphyrinogen III. Hydroxymethylbilane <=> Uroporphyrinogen III + H2O (R03165, EC 4.2.1.75). Catalysed by uroporphyrinogen-III synthase: hemD (ASN_346).
7. Uroporphyrinogen III <=> Coproporphyrinogen III. Uroporphyrinogen III <=> Coproporphyrinogen III + 4 CO2 (R03197, EC 4.1.1.37). Catalysed by uroporphyrinogen decarboxylase: hemE (ASN_1629).
8. Coproporphyrinogen III <=> Protoporphyrinogen IX. Coproporphyrinogen III + Oxygen <=> Protoporphyrinogen IX + 2 CO2 + 2 H2O (R03220, EC 1.3.3.3). Catalysed by coproporphyrinogen III oxidase: hemF (ASN_335). Alternatively: Coproporphyrinogen III + 2 S-Adenosyl-L-methionine <=> Protoporphyrinogen IX + 2 CO2 + 2 L-Methionine + 2 5'-Deoxyadenosine (R06895, EC 1.3.98.3). Catalysed by oxygen-independent coproporphyrinogen III oxidase: hemN (ASN_1838).
9. Protoporphyrinogen IX <=> Protoporphyrin. Protoporphyrinogen IX + 3 Acceptor <=> Protoporphyrin + 3 Reduced acceptor (R12605, EC 1.3.99.-). Catalysed by protoporphyrinogen IX oxidase: ASN_1631.
10. Protoporphyrin <=> Heme. Protoporphyrin + Fe2+ <=> Heme + 2 H+ (R00310, EC 4.98.1.1). Catalysed by protoporphyrin/coproporphyrin ferrochelatase: hemH (ASN_1395).

Reaction sequence 54 (genes listed for only part of it)
1. GTP <=> 2,5-Diamino-6-(5-phospho-D-ribosylamino)pyrimidin-4(3H)-one. GTP + 4 H2O <=> Formate + 2,5-Diamino-6-(5-phospho-D-ribosylamino)pyrimidin-4(3H)-one + 2 Orthophosphate (R00425, EC 3.5.4.25). Catalysed by 3,4-dihydroxy 2-butanone 4-phosphate synthase / GTP cyclohydrolase II: ASN_507.
2. 2,5-Diamino-6-(5-phospho-D-ribosylamino)pyrimidin-4(3H)-one <=> 5-Amino-6-(5'-phosphoribosylamino)uracil. 2,5-Diamino-6-(5-phospho-D-ribosylamino)pyrimidin-4(3H)-one + H2O <=> 5-Amino-6-(5'-phosphoribosylamino)uracil + Ammonia (R03459, EC 3.5.4.26). Catalysed by diaminohydroxyphosphoribosylaminopyrimidine deaminase / 5-amino-6-(5-phosphoribosylamino)uracil reductase: ribD (ASN_509).
3. 5-Amino-6-(5'-phosphoribosylamino)uracil <=> 5-Amino-6-(5'-phospho-D-ribitylamino)uracil. 5-Amino-6-(5'-phospho-D-ribitylamino)uracil + NADP+ <=> 5-Amino-6-(5'-phosphoribosylamino)uracil + NADPH + H+ (R03458, EC 1.1.1.193). Catalysed by diaminohydroxyphosphoribosylaminopyrimidine deaminase / 5-amino-6-(5-phosphoribosylamino)uracil reductase: ribD.
4. 5-Amino-6-(5'-phospho-D-ribitylamino)uracil <=> 5-Amino-6-(1-D-ribitylamino)uracil. Reaction R07280. No gene is listed for this step.
5. New starting compound: D-Ribulose 5-phosphate <=> L-3,4-Dihydroxybutan-2-one 4-phosphate. D-Ribulose 5-phosphate <=> L-3,4-Dihydroxybutan-2-one 4-phosphate + Formate (R07281, EC 4.1.99.12). Catalysed by 3,4-dihydroxy 2-butanone 4-phosphate synthase / GTP cyclohydrolase II: ASN_507.
6. 5-Amino-6-(1-D-ribitylamino)uracil + L-3,4-Dihydroxybutan-2-one 4-phosphate <=> 6,7-Dimethyl-8-(D-ribityl)lumazine. 5-Amino-6-(1-D-ribitylamino)uracil + L-3,4-Dihydroxybutan-2-one 4-phosphate <=> 6,7-Dimethyl-8-(D-ribityl)lumazine + 2 H2O + Orthophosphate (R04457, EC 2.5.1.78). Catalysed by 6,7-dimethyl-8-ribityllumazine synthase: ribH (ASN_506).
7. 6,7-Dimethyl-8-(D-ribityl)lumazine <=> Riboflavin. 2 6,7-Dimethyl-8-(D-ribityl)lumazine <=> Riboflavin + 5-Amino-6-(1-D-ribitylamino)uracil (R00066, EC 2.5.1.9). Catalysed by riboflavin synthase: ribE (ASN_508).
8. Riboflavin <=> FMN. ATP + Riboflavin <=> ADP + FMN (R00549, EC 2.7.1.26). Catalysed by riboflavin kinase / FMN adenylyltransferase: ribF (ASN_415).
9. FMN <=> FAD. ATP + FMN <=> Diphosphate + FAD (R00161, EC 2.7.7.2). Catalysed by riboflavin kinase / FMN adenylyltransferase: ribF.

Reaction sequence 55
1. D-Glyceraldehyde 3-phosphate + Pyruvate <=> 1-Deoxy-D-xylulose 5-phosphate. Pyruvate + D-Glyceraldehyde 3-phosphate <=> 1-Deoxy-D-xylulose 5-phosphate + CO2 (R05636, EC 2.2.1.7). Catalysed by 1-deoxy-D-xylulose-5-phosphate synthase: dxs (ASN_2057), dxs (ASN_3367).
2. 1-Deoxy-D-xylulose 5-phosphate <=> 2-C-Methyl-D-erythritol 4-phosphate. 2-C-Methyl-D-erythritol 4-phosphate + NADP+ <=> 1-Deoxy-D-xylulose 5-phosphate + NADPH + H+ (R05688, EC 1.1.1.267). Catalysed by 1-deoxy-D-xylulose-5-phosphate reductoisomerase: dxr (ASN_2859).
3. 2-C-Methyl-D-erythritol 4-phosphate <=> 4-(Cytidine 5'-diphospho)-2-C-methyl-D-erythritol. 2-C-Methyl-D-erythritol 4-phosphate + CTP <=> 4-(Cytidine 5'-diphospho)-2-C-methyl-D-erythritol + Diphosphate (R05633, EC 2.7.7.60). Catalysed by 2-C-methyl-D-erythritol 4-phosphate cytidylyltransferase / 2-C-methyl-D-erythritol 2,4-cyclodiphosphate synthase: ispF (ASN_2959).

Name of this pathway: Metabolic pathways - Acetobacter senegalensis
KEGG pathway asz01100
